AGORA2 Enterococcus faecium UAA725: Vitamin B2 metabolism
Organism: Enterococcus faecium UAA725
4 reactions and 6 genes.

- 4 Fe2+ + 4 H+ + O2 -> 4 Fe3+ + 2 H2O in the cytosol. Ferroxidase (EC 1.16.3.1), encoded by SKK_RS03780 or SKK_RS13615.
- ATP + GTP -> AMP + Guanosine 3-diphosphate 5-triphosphate + H+ in the cytosol. GTP diphosphokinase (EC 2.7.6.5), encoded by (SKK_RS18110 or SKK_RS14300) or SKK_RS14410.
- ATP + Riboflavin -> ADP + FMN + H+ in the cytosol. Riboflavin Kinase (EC 2.7.1.26), encoded by 1157463.3.2600_17_19.peg.
- ATP + FMN + H+ -> FAD + Diphosphate in the cytosol. FMN Adenylyltransferase (EC 2.7.7.2), encoded by 1157463.3.2600_17_19.peg.

Genes: SKK_RS03780, SKK_RS13615, 1157463.3.2600_17_19.peg, SKK_RS18110, SKK_RS14300, SKK_RS14410